AGORA 1.03 Lactobacillus reuteri MM4-1A: Galactose metabolism
Organism: Lactobacillus reuteri MM4-1A
6 reactions and 7 genes.

- Water + Lactose → D-Galactose + D-glucose in the cytosol. b-galactosidase (EC 3.2.1.108, 3.2.1.23), encoded by (548485.3.peg.1727 and 548485.3.peg.1728) or 548485.3.peg.914.
- ATP + D-Galactose → ADP + (2R,3R,4S,5R,6R)-3,4,5-trihydroxy-6-(hydroxymethyl)oxan-2-yl phosphate + proton in the cytosol. Galactokinase, encoded by 548485.3.peg.64.
- (2R,3R,4S,5R,6R)-3,4,5-trihydroxy-6-(hydroxymethyl)oxan-2-yl phosphate + proton + UTP ⇌ Diphosphate + UDP-D-galactose(2-) in the cytosol. Galactose-1-Phosphate Uridylyltransferase (EC 2.7.7.10, 2.7.7.64), encoded by 548485.3.peg.65.
- UDPglucose ⇌ UDP-D-galactose(2-) in the cytosol. UDPglucose 4-Epimerase (EC 5.1.3.2), encoded by 548485.3.peg.1676.
- (2R,3R,4S,5R,6R)-3,4,5-trihydroxy-6-(hydroxymethyl)oxan-2-yl phosphate + UDPglucose ⇌ D-Glucose 1-phosphate + UDP-D-galactose(2-) in the cytosol. UDPglucose-Hexose-1-Phosphate Uridylyltransferase (EC 2.7.7.12), no gene assigned.
- D-Glucose 1-phosphate + proton + UTP ⇌ Diphosphate + UDPglucose in the cytosol. UTP-Glucose-1-Phosphate Uridylyltransferase, encoded by 548485.3.peg.1647.

Genes: 548485.3.peg.64, 548485.3.peg.65, 548485.3.peg.1647, 548485.3.peg.1727, 548485.3.peg.1728, 548485.3.peg.914, 548485.3.peg.1676